AGORA2 Streptococcus pneumoniae GA47439: Purine synthesis
Organism: Streptococcus pneumoniae GA47439
11 reactions and 9 genes.

1. adenylsuccinate lyase (ADSL1r), EC 4.3.2.2
   N6-(1,2-Dicarboxyethyl)-AMP ⇌ AMP + Fumarate  (cytosol)
   Genes: SPAR119_RS03370
   Rhea 16856; KEGG R01083; MetaNetX MNXR95493

2. adenylosuccinate lyase (ADSL2r), EC 4.3.2.2
   (S)-2-[5-Amino-1-(5-phospho-D-ribosyl)imidazole-4-carboxamido]succinate ⇌ 5-Amino-1-(5-Phospho-D-ribosyl)imidazole-4-carboxamide + Fumarate  (cytosol)
   Genes: SPAR119_RS03370
   MetaNetX MNXR95494

3. Phosphoribosylaminoimidazolecarboxamide Formyltransferase (AICART), EC 2.1.2.3
   10-Formyltetrahydrofolate + 5-Amino-1-(5-Phospho-D-ribosyl)imidazole-4-carboxamide ⇌ 5-Formamido-1-(5-phospho-D-ribosyl)imidazole-4-carboxamide + 5,6,7,8-Tetrahydrofolate  (cytosol)
   Genes: 760860.3.37_12.peg
   Rhea 22195; KEGG R04560; MetaNetX MNXR95639

4. IMP Cyclohydrolase (IMPC), EC 2.1.2.3, 3.5.4.10
   H2O + IMP ⇌ 5-Formamido-1-(5-phospho-D-ribosyl)imidazole-4-carboxamide  (cytosol)
   Genes: 760860.3.37_12.peg
   Rhea 18448; KEGG R01127; MetaNetX MNXR100783

5. Glutamine Phosphoribosyldiphosphate Amidotransferase (GLUPRT), EC 2.4.2.14
   L-glutamine + H2O + 5-Phospho-alpha-D-ribose 1-diphosphate → L-glutamate + Diphosphate + 5-Phospho-beta-D-ribosylamine  (cytosol)
   Genes: 760860.3.34.peg
   Rhea 14908; KEGG R01072; MetaNetX MNXR100287

6. phosphoribosylglycinamide synthetase (PRAGS), EC 6.3.4.13
   ATP + Glycine + 5-Phospho-beta-D-ribosylamine → ADP + N1-(5-Phospho-D-ribosyl)glycinamide + H+ + phosphate  (cytosol)
   Genes: 760860.3.38.peg
   MetaNetX MNXR69784

7. phosphoribosylglycinamide formyltransferase, irreversible (GARFTi), EC 2.1.2.2
   10-Formyltetrahydrofolate + N1-(5-Phospho-D-ribosyl)glycinamide → N2-Formyl-N1-(5-phospho-D-ribosyl)glycinamide + H+ + 5,6,7,8-Tetrahydrofolate  (cytosol)
   Genes: 760860.3.36_3.peg
   MetaNetX MNXR2551

8. Phosphoribosylformylglycinamidine Synthase (PRFGS), EC 6.3.5.3
   ATP + N2-Formyl-N1-(5-phospho-D-ribosyl)glycinamide + L-glutamine + H2O → ADP + 2-(Formamido)-N1-(5-phospho-D-ribosyl)acetamidine + L-glutamate + H+ + phosphate  (cytosol)
   Genes: 760860.3.33_5_6.peg or 760860.3.33_5_6.peg
   MetaNetX MNXR103165

9. phosphoribosylaminoimidazole synthase (PRAIS), EC 6.3.3.1
   ATP + 2-(Formamido)-N1-(5-phospho-D-ribosyl)acetamidine → ADP + 5-amino-1-(5-phospho-D-ribosyl)imidazole + 2 H+ + phosphate  (cytosol)
   Genes: 760860.3.35_8.peg
   MetaNetX MNXR103157

10. Phosphoribosylaminoimidazole carboxylase (AIRC4), EC 4.1.1.21
   5-amino-1-(5-phospho-D-ribosyl)imidazole + ATP + Bicarbonate → 5-amino-1-(5-phospho-D-ribosyl)imidazole-4-carboxylate + ADP + H+ + phosphate  (cytosol)
   Genes: 760860.3.41_9.peg
   MetaNetX MNXR79878

11. phosphoribosylaminoimidazolesuccinocarboxamide synthase (PRASCSi), EC 6.3.2.6
   5-amino-1-(5-phospho-D-ribosyl)imidazole-4-carboxylate + L-aspartate + ATP → (S)-2-[5-Amino-1-(5-phospho-D-ribosyl)imidazole-4-carboxamido]succinate + ADP + H+ + phosphate  (cytosol)
   Genes: 760860.3.32_10.peg
   MetaNetX MNXR103158